One subsystem of iCbes, Genome-scale metabolic model of Cladicellulosiruptor bescii (zhanglab/GEM-iCbes), a genome-scale metabolic model of an organism or community that the file does not name: 75 reactions and 116 genes.

1. (S)-1,2-Propanediol diffusion
   (S)-1,2-Propanediol [extracellular space] <-> (S)-1,2-Propanediol [cytosol]
   Evidence: PMID 28458033

2. protonated acetate diffusion
   Acetate [cytosol] + H+ [cytosol] <-> Acetate [extracellular space] + H+ [extracellular space]
   Evidence: PMID 30988035

3. Antimonite uptake
   Antimonite [cytosol] -> Antimonite [extracellular space]
   Genes: Athe_1933

4. Arsenate ion uptake
   Arsenate ion [cytosol] -> Arsenate ion [extracellular space]
   Genes: Athe_1933

5. Arsenite uptake
   Arsenite [cytosol] -> Arsenite [extracellular space]
   Genes: Athe_1933

6. acetoin diffusion
   Acetoin [cytosol] -> Acetoin [extracellular space]

7. Arabinose transport via ABC system
   H2O [cytosol] + ATP [cytosol] + L-Arabinose [extracellular space] -> ADP [cytosol] + Orthophosphate [cytosol] + H+ [cytosol] + L-Arabinose [cytosol]
   Genes: Athe_2268 or (Athe_2266 and Athe_2265 and Athe_2264)

8. biotin uptake (ECF)
   H+ [cytosol] + Biotin [extracellular space] -> H+ [extracellular space] + Biotin [cytosol]
   Genes: Athe_2544
   Evidence: PMID 23836870, 17301237, 23359690

9. Cd2+ uptake via proton symport
   H+ [extracellular space] + Cadmium [cytosol] -> H+ [cytosol] + Cadmium [extracellular space]
   Genes: Athe_0589

10. Co2+ uptake via proton symport
   H+ [extracellular space] + Cobalt ion [cytosol] -> H+ [cytosol] + Cobalt ion [extracellular space]
   Genes: Athe_0589

11. deoxynucleoside transport via ABC system
   H2O [cytosol] + ATP [cytosol] + Deoxynucleoside [extracellular space] -> ADP [cytosol] + Orthophosphate [cytosol] + H+ [cytosol] + Deoxynucleoside [cytosol]
   Genes: Athe_1783 and Athe_1781 and Athe_1780 and Athe_1779

12. ethanol diffusion
   Ethanol [cytosol] <-> Ethanol [extracellular space]

13. folate uptake (ECF)
   H2O [cytosol] + ATP [cytosol] + Folate [extracellular space] -> ADP [cytosol] + Orthophosphate [cytosol] + H+ [cytosol] + Folate [cytosol]
   Genes: Athe_1688 and Athe_1687 and Athe_1686

14. Galactose transport via ABC system
   H2O [cytosol] + ATP [cytosol] + D-Galactose [extracellular space] -> ADP [cytosol] + Orthophosphate [cytosol] + H+ [cytosol] + D-Galactose [cytosol]
   Genes: (Athe_2268 and Athe_2266 and Athe_2265 and Athe_2264) or (Athe_0107 and Athe_0106 and Athe_0105)

15. D-glucose transport via ABC system
   H2O [cytosol] + ATP [cytosol] + D-Glucose [extracellular space] -> ADP [cytosol] + Orthophosphate [cytosol] + D-Glucose [cytosol] + H+ [cytosol]
   Genes: Athe_0107 and Athe_0106 and Athe_0105

16. beta-D-Glucuronoside transport via ABC system
   H2O [cytosol] + ATP [cytosol] + beta-D-Glucuronoside [extracellular space] -> ADP [cytosol] + Orthophosphate [cytosol] + H+ [cytosol] + beta-D-Glucuronoside [cytosol]
   Genes: Athe_0851 and Athe_0850 and (Athe_0849 or Athe_0847)

17. L-lactate reversible transport via proton symport
   H+ [cytosol] + (S)-Lactate [cytosol] -> H+ [extracellular space] + (S)-Lactate [extracellular space]
   Genes: Athe_2355

18. Mg2+ Transporter
   Magnesium cation [extracellular space] -> Magnesium cation [cytosol]
   Genes: Athe_0656

19. Manganese transport
   H+ [extracellular space] + Manganese(2+) [extracellular space] -> H+ [cytosol] + Manganese(2+) [cytosol]
   Genes: Athe_1755 or Athe_0657

20. pyruvate reversible transport via proton symport
   Pyruvate [cytosol] + H+ [cytosol] <-> Pyruvate [extracellular space] + H+ [extracellular space]

21. fructose uptake (PTS system), EC 2.7.1.202
   D-Fructose [extracellular space] + Protein N(pi)-phospho-L-histidine [cytosol] -> Protein histidine [cytosol] + D-Fructose 1-phosphate [cytosol]
   Genes: Athe_0149 and Athe_0148

22. riboflavin uptake (ECF)
   H2O [cytosol] + ATP [cytosol] + Riboflavin [extracellular space] -> ADP [cytosol] + Orthophosphate [cytosol] + H+ [cytosol] + Riboflavin [cytosol]
   Genes: Athe_1688 and Athe_1687 and Athe_1686 and Athe_1221
   Evidence: PMID 16585736, 23359690

23. CO diffusion
   CO [cytosol] <-> CO [extracellular space]

24. CO2 diffusion
   CO2 [cytosol] <-> CO2 [extracellular space]

25. H2 diffusion
   Hydrogen [cytosol] <-> Hydrogen [extracellular space]

26. NH3 diffusion
   Ammonia [cytosol] <-> Ammonia [extracellular space]

27. Thiamine uptake (ECF)
   H+ [cytosol] + Thiamine [extracellular space] -> H+ [extracellular space] + Thiamine [cytosol]
   Genes: Athe_0037
   Evidence: PMID 18776013

28. potassium uptake
   H+ [extracellular space] + Potassium cation [extracellular space] -> H+ [cytosol] + Potassium cation [cytosol]
   Genes: (Athe_0243 or Athe_0242) and Athe_0240

29. D-xylose transport via ABC system
   H2O [cytosol] + ATP [cytosol] + D-Xylose [extracellular space] -> ADP [cytosol] + Orthophosphate [cytosol] + H+ [cytosol] + D-Xylose [cytosol]
   Genes: Athe_2268 or (Athe_2266 and Athe_2265 and Athe_2264) or (Athe_0107 and Athe_0106 and Athe_0105)

30. Arabinoxylan oligosaccharides transport via ABC system
   Arabinoxylan-oligosaccharides [extracellular space] + H2O [cytosol] + ATP [cytosol] -> Arabinoxylan-oligosaccharides [cytosol] + ADP [cytosol] + Orthophosphate [cytosol] + H+ [cytosol]
   Genes: (Athe_2376 and Athe_2375 and Athe_2374 and Athe_1803) or (Athe_0181 and Athe_0180 and Athe_0179 and Athe_1803)

31. cellobiose transport via ABC system
   H2O [cytosol] + ATP [cytosol] + Cellobiose [extracellular space] -> ADP [cytosol] + Orthophosphate [cytosol] + H+ [cytosol] + Cellobiose [cytosol]
   Genes: Athe_0598 and Athe_0597 and Athe_0596 and Athe_0595 and Athe_1803

32. Co2+ exporting P-type ATPase
   H2O [cytosol] + ATP [cytosol] + Cobalt ion [cytosol] -> ADP [cytosol] + Orthophosphate [cytosol] + H+ [cytosol] + Cobalt ion [extracellular space]
   Genes: Athe_2280 or Athe_0314
   Evidence: PMID 12779235

33. cellulose oligosaccharides (Cellotetraose) transport via ABC system
   H2O [cytosol] + ATP [cytosol] + Cellotetraose [extracellular space] -> ADP [cytosol] + Orthophosphate [cytosol] + H+ [cytosol] + Cellotetraose [cytosol]
   Genes: Athe_0598 and Athe_0597 and Athe_0596 and Athe_0595 and Athe_1803

34. copper(II)(Cu2+) export ATPase
   H2O [cytosol] + ATP [cytosol] + Copper [extracellular space] -> ADP [cytosol] + Orthophosphate [cytosol] + Copper [cytosol] + H+ [cytosol]
   Genes: Athe_2280
   Evidence: PMID 16151212

35. Cysteine transport via proton symport
   H+ [extracellular space] + L-Cysteine [extracellular space] -> H+ [cytosol] + L-Cysteine [cytosol]

36. Ferrous iron (Fe2+) uptake system, FeoB
   H2O [cytosol] + GTP [cytosol] + Fe2+ [extracellular space] -> Orthophosphate [cytosol] + GDP [cytosol] + H+ [cytosol] + Fe2+ [cytosol]
   Genes: Athe_1564 and Athe_1563 and Athe_1562
   Evidence: PMID 26684538

37. fucose transport via ABC system
   H2O [cytosol] + ATP [cytosol] + L-Fucose (6-Deoxy-L-galactose) [extracellular space] -> ADP [cytosol] + Orthophosphate [cytosol] + H+ [cytosol] + L-Fucose (6-Deoxy-L-galactose) [cytosol]

38. H2O diffusion
   H2O [extracellular space] <-> H2O [cytosol]

39. bicarbonate uptake via ABC system
   H2O [cytosol] + ATP [cytosol] + HCO3- [extracellular space] -> ADP [cytosol] + Orthophosphate [cytosol] + H+ [cytosol] + HCO3- [cytosol]
   Genes: Athe_1184 and Athe_1183

40. isoleucine oligosacchrides transport via ABC system
   H2O [cytosol] + ATP [cytosol] + L-Isoleucine [extracellular space] -> ADP [cytosol] + Orthophosphate [cytosol] + H+ [cytosol] + L-Isoleucine [cytosol]
   Genes: (Athe_0523 or Athe_1388) and Athe_1387 and Athe_1386 and Athe_1385 and Athe_1384

41. Kojibiose oligosacchrides transport via ABC system
   H2O [cytosol] + ATP [cytosol] + Kojibiose [extracellular space] -> ADP [cytosol] + Orthophosphate [cytosol] + H+ [cytosol] + Kojibiose [cytosol]
   Genes: Athe_0401 and Athe_0400 and Athe_0399 and Athe_1803

42. lactose transport via ABC system
   H2O [cytosol] + ATP [cytosol] + Lactose [extracellular space] -> ADP [cytosol] + Orthophosphate [cytosol] + H+ [cytosol] + Lactose [cytosol]

43. leucine oligosacchrides transport via ABC system
   H2O [cytosol] + ATP [cytosol] + L-Leucine [extracellular space] -> ADP [cytosol] + Orthophosphate [cytosol] + H+ [cytosol] + L-Leucine [cytosol]
   Genes: (Athe_0523 or Athe_1388) and Athe_1387 and Athe_1386 and Athe_1385 and Athe_1384

44. Maltose transport via ABC system
   H2O [cytosol] + ATP [cytosol] + Maltose [extracellular space] -> ADP [cytosol] + Orthophosphate [cytosol] + H+ [cytosol] + Maltose [cytosol]
   Genes: (Athe_2310 and Athe_2309 and Athe_2308 and Athe_1803) or (Athe_2578 and Athe_2577 and Athe_2574 and Athe_1803)

45. Malate uptake via proton symport
   H+ [extracellular space] + (S)-Malate [extracellular space] -> H+ [cytosol] + (S)-Malate [cytosol]
   Genes: Athe_2212

46. mannose transport via ABC system
   H2O [cytosol] + ATP [cytosol] + D-Mannose [extracellular space] -> ADP [cytosol] + Orthophosphate [cytosol] + H+ [cytosol] + D-Mannose [cytosol]

47. Maltodextrin transport via ABC system
   H2O [cytosol] + ATP [cytosol] + Maltodextrin(n=4) [extracellular space] -> ADP [cytosol] + Orthophosphate [cytosol] + H+ [cytosol] + Maltodextrin(n=4) [cytosol]
   Genes: (Athe_2310 and Athe_2309 and Athe_2308 and Athe_1803) or (Athe_2578 and Athe_2577 and Athe_2574 and Athe_1803)

48. melibiose transport via ABC system
   H2O [cytosol] + ATP [cytosol] + Melibiose [extracellular space] -> ADP [cytosol] + Orthophosphate [cytosol] + H+ [cytosol] + Melibiose [cytosol]

49. molybdate transport via ABC system
   H2O [cytosol] + ATP [cytosol] + Molybdate [extracellular space] -> ADP [cytosol] + Orthophosphate [cytosol] + H+ [cytosol] + Molybdate [cytosol]
   Genes: Athe_0275 and Athe_0274 and Athe_0273

50. mannose oligosaccharides transport via ABC system
   H2O [cytosol] + ATP [cytosol] + 1,4-beta-D-Mannooligosaccharide(n=4) [extracellular space] -> ADP [cytosol] + Orthophosphate [cytosol] + H+ [cytosol] + 1,4-beta-D-Mannooligosaccharide(n=4) [cytosol]
   Genes: Athe_2554 and Athe_2553 and Athe_2552 and Athe_1803

51. Ammonium transporter (Ion Channel)
   NH4+ [extracellular space] <-> NH4+ [cytosol]
   Genes: Athe_2068

52. nickel (II) uptake
   H2O [cytosol] + ATP [cytosol] + Nickel(2+) [extracellular space] -> ADP [cytosol] + Orthophosphate [cytosol] + H+ [cytosol] + Nickel(2+) [cytosol]
   Genes: Athe_0860 and Athe_0859 and peg.1319 and peg.1318
   Evidence: PMID 24366337

53. Phosphate transport via ABC system
   H2O [cytosol] + ATP [cytosol] + Orthophosphate [extracellular space] -> ADP [cytosol] + 2 Orthophosphate [cytosol] + H+ [cytosol]
   Genes: Athe_1483 and Athe_1163 and Athe_1162 and (Athe_1161 or Athe_2753)
   Evidence: PMID 24318969

54. V-type proton pumping membrane-bound pyrophosphatase
   H2O [cytosol] + Diphosphate [cytosol] -> 2 Orthophosphate [cytosol] + H+ [extracellular space]
   Genes: Athe_0756

55. pectin oligosacchrides transport via ABC system
   H2O [cytosol] + ATP [cytosol] + pectin oligosaccharides [extracellular space] -> ADP [cytosol] + Orthophosphate [cytosol] + H+ [cytosol] + pectin oligosaccharides [cytosol]
   Genes: ((Athe_2332 and Athe_2331 and Athe_2330) or ((Athe_2032 or Athe_2029) and Athe_2031 and Athe_2030)) and Athe_1803

56. pectin oligosacchrides 2 transport via ABC system
   H2O [cytosol] + ATP [cytosol] + pectin oligosaccharides 2(rhamnose-glucuronate) [extracellular space] -> ADP [cytosol] + Orthophosphate [cytosol] + H+ [cytosol] + pectin oligosaccharides 2(rhamnose-glucuronate) [cytosol]
   Genes: ((Athe_2332 and Athe_2331 and Athe_2330) or ((Athe_2032 or Athe_2029) and Athe_2031 and Athe_2030)) and Athe_1803

57. rhamnose transport via ABC system
   H2O [cytosol] + ATP [cytosol] + L-Rhamnose [extracellular space] -> ADP [cytosol] + Orthophosphate [cytosol] + H+ [cytosol] + L-Rhamnose [cytosol]

58. Rhamnose oligosaccharide transport via ABC system
   H2O [cytosol] + ATP [cytosol] + Rhamnose oligosaccharides(n=2) [extracellular space] -> ADP [cytosol] + Orthophosphate [cytosol] + H+ [cytosol] + Rhamnose oligosaccharides(n=2) [cytosol]
   Genes: Athe_2081 and Athe_2080 and Athe_2079 and Athe_1803

59. Sulfate transport via ABC system
   H2O [cytosol] + ATP [cytosol] + Sulfate [extracellular space] -> ADP [cytosol] + Orthophosphate [cytosol] + Sulfate [cytosol] + H+ [cytosol]
   Evidence: PMID 25108266

60. Trehalose oligosacchrides transport via ABC system
   H2O [cytosol] + ATP [cytosol] + alpha,alpha-Trehalose [extracellular space] -> ADP [cytosol] + Orthophosphate [cytosol] + H+ [cytosol] + alpha,alpha-Trehalose [cytosol]
   Genes: Athe_0401 and Athe_0400 and Athe_0399 and Athe_1803

61. Uracil uptake
   H+ [extracellular space] + Uracil [extracellular space] -> H+ [cytosol] + Uracil [cytosol]
   Genes: Athe_1374
   Evidence: PMID 21423164

62. valine oligosacchrides transport via ABC system
   H2O [cytosol] + ATP [cytosol] + L-Valine [extracellular space] -> ADP [cytosol] + Orthophosphate [cytosol] + H+ [cytosol] + L-Valine [cytosol]
   Genes: (Athe_0523 or Athe_1388) and Athe_1387 and Athe_1386 and Athe_1385 and Athe_1384

63. Vitamin B12 uptake via ABC system
   H2O [cytosol] + ATP [cytosol] + Vitamin B12 [extracellular space] -> ADP [cytosol] + Orthophosphate [cytosol] + H+ [cytosol] + Vitamin B12 [cytosol]
   Genes: Athe_1896 and Athe_1894 and Athe_1895

64. Tungstate uptake vis ABC system
   H2O [cytosol] + ATP [cytosol] + Tungstate [extracellular space] -> ADP [cytosol] + Orthophosphate [cytosol] + H+ [cytosol] + Tungstate [cytosol]
   Genes: Athe_0826 and Athe_0825 and Athe_0824

65. XXXG Xyloglucan oligosaccharides transport via ABC system
   H2O [cytosol] + ATP [cytosol] + XXXG-xyloglucan-oligosaccharides [extracellular space] -> ADP [cytosol] + Orthophosphate [cytosol] + H+ [cytosol] + XXXG-xyloglucan-oligosaccharides [cytosol]
   Genes: Athe_2054 and Athe_2053 and Athe_2052 and Athe_1803

66. XLLG Xyloglucan oligosaccharides transport via ABC system
   H2O [cytosol] + ATP [cytosol] + XLLG-xyloglucan-oligosaccharides [extracellular space] -> ADP [cytosol] + Orthophosphate [cytosol] + H+ [cytosol] + XLLG-xyloglucan-oligosaccharides [cytosol]
   Genes: Athe_2054 and Athe_2053 and Athe_2052 and Athe_1803

67. Xylan oligosaccharides transport via ABC system
   H2O [cytosol] + ATP [cytosol] + Xylan-oligosaccharides [extracellular space] -> ADP [cytosol] + Orthophosphate [cytosol] + H+ [cytosol] + Xylan-oligosaccharides [cytosol]
   Genes: (Athe_0851 and Athe_0850 and (Athe_0849 or Athe_0847) and Athe_1803) or (Athe_0616 and Athe_0615 and Athe_0614 and Athe_1803) or (Athe_0176 and Athe_0175 and Athe_0174 and Athe_1803)

68. Xylan oligosaccharides (with (1->2)-alpha-D-(4-O-methyl)glucuronosyl) transport via ABC system
   H2O [cytosol] + ATP [cytosol] + (4O-Me)GlcAalpha(1-2)[(Xylbeta(1-3))n](Xylbeta(1-3)m) [extracellular space] -> ADP [cytosol] + Orthophosphate [cytosol] + H+ [cytosol] + (4O-Me)GlcAalpha(1-2)[(Xylbeta(1-3))n](Xylbeta(1-3)m) [cytosol]
   Genes: (Athe_0851 and Athe_0850 and (Athe_0849 or Athe_0847) and Athe_1803) or (Athe_0616 and Athe_0615 and Athe_0614 and Athe_1803) or (Athe_0176 and Athe_0175 and Athe_0174 and Athe_1803)

69. Sodium/calcium exchanger
   Calcium cation [extracellular space] + 3 Sodium cation [cytosol] <-> Calcium cation [cytosol] + 3 Sodium cation [extracellular space]
   Genes: Athe_2364

70. Mg2+/Ca2+ ATPase antiporter (Mg2+ uptake and Ca2+ efflux)
   H2O [cytosol] + ATP [cytosol] + Calcium cation [cytosol] + Magnesium cation [extracellular space] -> ADP [cytosol] + Orthophosphate [cytosol] + Calcium cation [extracellular space] + H+ [cytosol] + Magnesium cation [cytosol]
   Genes: Athe_2363

71. Calcium-translocating P-type ATPase, PMCA-type
   H2O [cytosol] + ATP [cytosol] + Calcium cation [cytosol] + 2 H+ [extracellular space] -> ADP [cytosol] + Orthophosphate [cytosol] + Calcium cation [extracellular space] + H+ [cytosol] + 2 H+ [cytosol]
   Genes: Athe_1524
   Evidence: PMID 21421919

72. inorganic phosphate uptake porter (Low affinity)
   Orthophosphate [extracellular space] + Sodium cation [extracellular space] -> Orthophosphate [cytosol] + Sodium cation [cytosol]
   Genes: Athe_1485

73. Zn2+ uptake via proton symport
   Zinc cation [cytosol] + H+ [extracellular space] -> Zinc cation [extracellular space] + H+ [cytosol]
   Genes: Athe_0589

74. Zinc uptake via ABC system
   H2O [cytosol] + ATP [cytosol] + Zinc cation [extracellular space] -> ADP [cytosol] + Orthophosphate [cytosol] + Zinc cation [cytosol] + H+ [cytosol]
   Genes: Athe_2192 and Athe_2191 and Athe_2190
   Evidence: PMID 28596134, 12426338

75. Zn2+ exporting P-type ATPase
   H2O [cytosol] + ATP [cytosol] + Zinc cation [cytosol] -> ADP [cytosol] + Orthophosphate [cytosol] + Zinc cation [extracellular space] + H+ [cytosol]
   Genes: Athe_0314
   Evidence: PMID 12779235

Subsystem: "Transmembrane"